# Cardiolipin Biosynthesis CL(18:0/18:1(9Z)/22:5(7Z,10Z,13Z,16Z,19Z)/18:0) (SMP0028195, PW029072)

Organism: Homo sapiens
Category: Metabolite Pathway / Metabolic

## Description
Cardiolipin (CL) is an important component of the inner mitochondrial membrane where it constitutes about 20% of the total lipid composition. It is essential for the optimal function of numerous enzymes that are involved in mitochondrial energy metabolism. (Wikipedia) Cardiolipin biosynthesis occurs mainly in the mitochondria, but there also exists an alternative synthesis route for CDP-diacylglycerol that takes place in the endoplasmic reticulum. This second route may supplement this pathway. All membrane-localized enzymes are coloured dark green in the image. First, dihydroxyacetone phosphate (or glycerone phosphate) from glycolysis is used by the cytosolic enzyme glycerol-3-phosphate dehydrogenase [NAD(+)] to synthesize sn-glycerol 3-phosphate. Second, the mitochondrial outer membrane enzyme glycerol-3-phosphate acyltransferase esterifies an acyl-group to the sn-1 position of sn-glycerol 3-phosphate to form 1-acyl-sn-glycerol 3-phosphate (lysophosphatidic acid or LPA). Third, the enzyme 1-acyl-sn-glycerol-3-phosphate acyltransferase converts LPA into phosphatidic acid (PA or 1,2-diacyl-sn-glycerol 3-phosphate) by esterifying an acyl-group to the sn-2 position of the glycerol backbone. PA is then transferred to the inner mitochondrial membrane to continue cardiolipin synthesis. Fourth, magnesium-dependent phosphatidate cytidylyltransferase catalyzes the conversion of PA into CDP-diacylglycerol. Fifth, CDP-diacylglycerol--glycerol-3-phosphate 3-phosphatidyltransferase synthesizes phosphatidylglycerophosphate (PGP). Sixth, phosphatidylglycerophosphatase and protein-tyrosine phosphatase dephosphorylates PGP to form phosphatidylglycerol (PG). Last, cardiolipin synthase catalyzes the synthesis of cardiolipin by transferring a phosphatidyl group from a second CDP-diacylglycerol to PG. It requires a divalent metal cation cofactor.

## Steps
1. NADH + Dihydroxyacetone phosphate + Hydrogen Ion => NAD + Glycerol 3-phosphate; catalysed by Glycerol-3-phosphate dehydrogenase [NAD(+)], cytoplasmic (GPD1)
2. Stearoyl-CoA + Glycerol 3-phosphate => Coenzyme A + LPA(18:0/0:0); catalysed by Glycerol-3-phosphate acyltransferase 1, mitochondrial (GPAM)
3. LPA(18:0/0:0) + Oleoyl-CoA => Coenzyme A + PA(18:0/18:1(9Z)); catalysed by 1-acyl-sn-glycerol-3-phosphate acyltransferase epsilon (AGPAT5)
4. Cytidine triphosphate + PA(18:0/18:1(9Z)) => CDP-DG(18:0/18:1(9Z)) + Pyrophosphate; catalysed by Phosphatidate cytidylyltransferase 2 (CDS2); EC 2.7.7.41
5. CDP-DG(18:0/18:1(9Z)) + Glycerol 3-phosphate => Cytidine monophosphate + PGP(18:0/18:1(9Z)); catalysed by CDP-diacylglycerol--glycerol-3-phosphate 3-phosphatidyltransferase, mitochondrial (PGS1); EC 2.7.8.5
6. Water + PGP(18:0/18:1(9Z)) => PG(18:0/18:1(9Z)) + Phosphate; catalysed by Phosphatidylglycerophosphatase and protein-tyrosine phosphatase 1 (PTPMT1)
7. PG(18:0/18:1(9Z)) + CDP-DG(22:5(7Z,10Z,13Z,16Z,19Z)/18:0) => Cytidine monophosphate + CL(18:0/18:1(9Z)/22:5(7Z,10Z,13Z,16Z,19Z)/18:0); catalysed by Cardiolipin synthase (CRLS1)

## Linked pathways
Glycolysis via Dihydroxyacetone phosphate

## Proteins
Phosphatidate cytidylyltransferase 2 (CDS2, O95674); Cardiolipin synthase (CRLS1, Q9UJA2); CDP-diacylglycerol--glycerol-3-phosphate 3-phosphatidyltransferase, mitochondrial (PGS1, Q32NB8); Glycerol-3-phosphate acyltransferase 1, mitochondrial (GPAM, Q9HCL2); Glycerol-3-phosphate dehydrogenase [NAD(+)], cytoplasmic (GPD1, P21695); Phosphatidylglycerophosphatase and protein-tyrosine phosphatase 1 (PTPMT1, Q8WUK0); 1-acyl-sn-glycerol-3-phosphate acyltransferase epsilon (AGPAT5, Q9NUQ2)

## Metabolites
CDP-DG(18:0/18:1(9Z)); CDP-DG(22:5(7Z,10Z,13Z,16Z,19Z)/18:0); CL(18:0/18:1(9Z)/22:5(7Z,10Z,13Z,16Z,19Z)/18:0); Coenzyme A; Cytidine monophosphate; Cytidine triphosphate; Dihydroxyacetone phosphate; Glycerol 3-phosphate; Hydrogen Ion; LPA(18:0/0:0); NAD; NADH; Oleoyl-CoA; PA(18:0/18:1(9Z)); PG(18:0/18:1(9Z)); PGP(18:0/18:1(9Z)); Phosphate; Pyrophosphate; Stearoyl-CoA; Water

## References
PMID 16678169, PMID 21173190, PMID 22409430, PMID 18238778, PMID 16460752, PMID 24549054, PMID 7772607, PMID 14702039, PMID 17974005